One subsystem of FNEB6-bin-10 (celawson87/reverseEcology), a genome-scale metabolic model of an organism or community that the file does not name: 6 reactions and 4 genes.
The model file names no subsystems; reactions are grouped by the subsystem or pathway that their identifiers have in BiGG, VMH, KEGG or MetaCyc, so a group may be only a fragment of its pathway.

reaction | equation | compartment | EC | gene rule | PMID
1D myo Inositol 1 phosphate phosphohydrolase | H2O + Inositol 1-phosphate -> Phosphate + L-Inositol | cytosol | 3.1.3.25 | FNEB6-bin-10_CDS_11390 | -
1-phosphatidyl-1D-myo-inositol-3,4-bisphosphate 4-phosphohydrolase | H2O + 1-Phosphatidyl-1D-myo-inositol 3,4-bisphosphate <-> Phosphate + H+ + 1-Phosphatidyl-1D-myo-inositol 3-phosphate | cytosol | 3.1.3.66 | FNEB6-bin-10_CDS_10102 | -
D-myo-Inositol-3,4-bisphosphate 4-phosphohydrolase | H2O + Inositol 3,4-bisphosphate <-> Phosphate + 2 H+ + Inositol 3-phosphate | cytosol | 3.1.3.66 | FNEB6-bin-10_CDS_10102 | -
myo inositol hexakisphosphate 4 phosphohydrolase | H2O + Phytate <-> Phosphate + H+ + Inositol 1,2,3,5,6-pentakisphosphate | cytosol | 3.1.3.26, 3.1.3.62 | FNEB6-bin-10_CDS_12565 | -
1D myo Inositol 4 phosphate phosphohydrolase | H2O + Inositol 4-phosphate -> Phosphate + L-Inositol | cytosol | 3.1.3.25 | FNEB6-bin-10_CDS_11390 | -
ATP:1D-myo-inositol-1,4,5-trisphosphate 3-phosphotransferase | ATP + Ins(1,4,5)P3 <-> ADP + Inositol 1,3,4,5-tetrakisphosphate | cytosol | 2.7.1.127 | FNEB6-bin-10_CDS_9646 | -

Genes: FNEB6-bin-10_CDS_11390, FNEB6-bin-10_CDS_10102, FNEB6-bin-10_CDS_12565, FNEB6-bin-10_CDS_9646

Subsystem: Inositol phosphate metabolism